Biosynthesis of secondary metabolites - Mesorhizobium sp. AaZ16 (part 3 of 3)
KEGG pathway meaa01110
Organism: Mesorhizobium sp. AaZ16 (Prokaryotes > Bacteria > Alphaproteobacteria > Mesorhizobium)
The steps and any description are KEGG's general ones. This genome's genes are matched to them by orthology.

Further reactions
ADP <=> ATP. ATP + NDP <=> ADP + Nucleoside triphosphate (R00331, EC 2.7.4.6). Catalysed by nucleoside-diphosphate kinase: ndk (ACG873_07055).
L-Glutamate 5-semialdehyde <=> L-Glutamyl 5-phosphate. L-Glutamate 5-semialdehyde + Orthophosphate + NADP+ <=> L-Glutamyl 5-phosphate + NADPH + H+ (R03313, EC 1.2.1.41). Catalysed by glutamate-5-semialdehyde dehydrogenase: ACG873_22790.
N-Acetyl-L-glutamate 5-semialdehyde <=> N-Acetyl-L-glutamate 5-phosphate. N-Acetyl-L-glutamate 5-semialdehyde + Orthophosphate + NADP+ <=> N-Acetyl-L-glutamate 5-phosphate + NADPH + H+ (R03443, EC 1.2.1.38). Catalysed by N-acetyl-gamma-glutamyl-phosphate reductase: argC (ACG873_12250).
L-Ornithine <=> Putrescine. L-Ornithine <=> Putrescine + CO2 (R00670, EC 4.1.1.17). Catalysed by ornithine decarboxylase: ACG873_15850, odc2 (ACG873_19095).
sn-Glycerol 3-phosphate <=> Glycerone phosphate. sn-Glycerol 3-phosphate + NAD+ <=> Glycerone phosphate + NADH + H+ (R00842, EC 1.1.1.94). Catalysed by glycerol-3-phosphate dehydrogenase (NAD(P)+): ACG873_23380.
sn-Glycerol 3-phosphate <=> Glycerone phosphate. sn-Glycerol 3-phosphate + NADP+ <=> Glycerone phosphate + NADPH + H+ (R00844, EC 1.1.1.94). Catalysed by glycerol-3-phosphate dehydrogenase (NAD(P)+): ACG873_23380.
sn-Glycerol 3-phosphate <=> Glycerone phosphate. sn-Glycerol 3-phosphate + FAD <=> Glycerone phosphate + FADH2 (R00848, EC 1.1.5.3). Catalysed by glycerol-3-phosphate dehydrogenase: glpD (ACG873_09935), ACG873_29735.
sn-Glycerol 3-phosphate <=> 1-Acyl-sn-glycerol 3-phosphate. Acyl phosphate + sn-Glycerol 3-phosphate <=> 1-Acyl-sn-glycerol 3-phosphate + Orthophosphate (R12241, EC 2.3.1.275). Catalysed by acyl phosphate:glycerol-3-phosphate acyltransferase: plsY (ACG873_11435).
D-Ribulose 5-phosphate <=> D-Xylulose 5-phosphate (R01529, EC 5.1.3.1). Catalysed by ribulose-phosphate 3-epimerase: rpe (ACG873_04610), ACG873_13400.
2-Polyprenyl-6-methoxyphenol <=> 2-Polyprenyl-6-methoxy-1,4-benzoquinone. 2-Polyprenyl-6-methoxyphenol + Oxygen <=> 2-Polyprenyl-6-methoxy-1,4-benzoquinone + H2O (R08773, EC 1.14.13.-). Catalysed by 2-octaprenyl-6-methoxyphenol hydroxylase: ACG873_10050, ACG873_23470.
2-Polyprenyl-6-methoxy-1,4-benzoquinone <=> 2-Polyprenyl-3-methyl-6-methoxy-1,4-benzoquinone. 2-Polyprenyl-6-methoxy-1,4-benzoquinone + S-Adenosyl-L-methionine <=> 2-Polyprenyl-3-methyl-6-methoxy-1,4-benzoquinone + S-Adenosyl-L-homocysteine (R08774). Catalysed by demethylmenaquinone methyltransferase / 2-methoxy-6-polyprenyl-1,4-benzoquinol methylase: ubiE.
D-Fructose 6-phosphate <=> D-Fructose 1,6-bisphosphate. ATP + D-Fructose 6-phosphate <=> ADP + D-Fructose 1,6-bisphosphate (R00756, EC 2.7.1.11). Catalysed by ATP-dependent phosphofructokinase / diphosphate-dependent phosphofructokinase: ACG873_20020.
D-Fructose 1,6-bisphosphate <=> Glycerone phosphate + D-Glyceraldehyde 3-phosphate (R01068, EC 4.1.2.13). Catalysed by fructose-bisphosphate aldolase, class I: ACG873_21945; fructose-bisphosphate aldolase, class II: fba (ACG873_04630).
D-Glyceraldehyde 3-phosphate <=> Glycerone phosphate (R01015, EC 5.3.1.1). Catalysed by triosephosphate isomerase (TIM): tpiA (ACG873_11150).
D-Glyceraldehyde 3-phosphate <=> 3-Phospho-D-glyceroyl phosphate. D-Glyceraldehyde 3-phosphate + Orthophosphate + NAD+ <=> 3-Phospho-D-glyceroyl phosphate + NADH + H+ (R01061, EC 1.2.1.12). Catalysed by glyceraldehyde 3-phosphate dehydrogenase (phosphorylating): gap (ACG873_21930).
D-Glyceraldehyde 3-phosphate + D-Fructose 6-phosphate <=> D-Erythrose 4-phosphate + D-Xylulose 5-phosphate. D-Fructose 6-phosphate + D-Glyceraldehyde 3-phosphate <=> D-Erythrose 4-phosphate + D-Xylulose 5-phosphate (R01067, EC 2.2.1.1). Catalysed by transketolase: tkt (ACG873_04635), tkt (ACG873_21925).
D-Glyceraldehyde 3-phosphate + Sedoheptulose 7-phosphate <=> D-Xylulose 5-phosphate + D-Ribose 5-phosphate. Sedoheptulose 7-phosphate + D-Glyceraldehyde 3-phosphate <=> D-Ribose 5-phosphate + D-Xylulose 5-phosphate (R01641, EC 2.2.1.1). Catalysed by transketolase: tkt.
D-Ribose 5-phosphate <=> 5-Phospho-alpha-D-ribose 1-diphosphate. ATP + D-Ribose 5-phosphate <=> AMP + 5-Phospho-alpha-D-ribose 1-diphosphate (R01049, EC 2.7.6.1). Catalysed by ribose-phosphate pyrophosphokinase: ACG873_18285.
D-Ribose 5-phosphate <=> D-Ribulose 5-phosphate (R01056, EC 5.3.1.6). Catalysed by ribose 5-phosphate isomerase A: rpiA (ACG873_12110).
D-Glyceraldehyde 3-phosphate + Sedoheptulose 7-phosphate <=> D-Erythrose 4-phosphate + D-Fructose 6-phosphate. Sedoheptulose 7-phosphate + D-Glyceraldehyde 3-phosphate <=> D-Erythrose 4-phosphate + D-Fructose 6-phosphate (R08575, EC 2.2.1.2). Catalysed by transaldolase: fsa (ACG873_23005).
D-Fructose 6-phosphate <=> D-Fructose 1,6-bisphosphate. D-Fructose 1,6-bisphosphate + H2O <=> D-Fructose 6-phosphate + Orthophosphate (R00762, EC 3.1.3.11). Catalysed by fructose-1,6-bisphosphatase I: ACG873_04645; fructose-1,6-bisphosphatase II / sedoheptulose-1,7-bisphosphatase: glpX (ACG873_10925).
D-Fructose 6-phosphate <=> D-Fructose 1,6-bisphosphate. Diphosphate + D-Fructose 6-phosphate <=> Orthophosphate + D-Fructose 1,6-bisphosphate (R00764, EC 2.7.1.90). Catalysed by ATP-dependent phosphofructokinase / diphosphate-dependent phosphofructokinase: ACG873_20020.
L-2-Aminoadipate <=> 2-Oxoadipate. L-2-Aminoadipate + 2-Oxoglutarate <=> 2-Oxoadipate + L-Glutamate (R01939, EC 2.6.1.39). Catalysed by 2-aminoadipate transaminase: ACG873_03410, ACG873_03485.
2-Oxoadipate <=> Glutaryl-CoA. 2-Oxoadipate + CoA + NAD+ <=> Glutaryl-CoA + CO2 + NADH + H+ (R01933, EC 1.2.1.-). Catalysed by dihydrolipoyl dehydrogenase: lpdA; 2-oxoglutarate dehydrogenase E2 component (dihydrolipoamide succinyltransferase): odhB.
Glutaryl-CoA <=> Crotonoyl-CoA. Glutaryl-CoA + Electron-transferring flavoprotein <=> Crotonoyl-CoA + Reduced electron-transferring flavoprotein + CO2 (R02488, EC 1.3.8.6). Catalysed by glutaryl-CoA dehydrogenase: ACG873_07665.
Indole <=> L-Tryptophan. L-Serine + Indole <=> L-Tryptophan + H2O (R00674, EC 4.2.1.20). Catalysed by tryptophan synthase alpha chain: trpA; tryptophan synthase beta chain: trpB.
L-Arginine <=> Urea + L-Ornithine. L-Arginine + H2O <=> L-Ornithine + Urea (R00551, EC 3.5.3.1). Catalysed by arginase: ACG873_15355, ACG873_20425, ACG873_30635.
Agmatine <=> Putrescine. Agmatine + H2O <=> Putrescine + Urea (R01157, EC 3.5.3.11). Catalysed by agmatinase: speB (ACG873_12245).
Propanoyl-CoA <=> (S)-Methylmalonyl-CoA. ATP + Propanoyl-CoA + HCO3- <=> ADP + Orthophosphate + (S)-Methylmalonyl-CoA (R01859, EC 6.4.1.3). Catalysed by propionyl-CoA carboxylase alpha subunit: ACG873_11550; propionyl-CoA carboxylase beta subunit: ACG873_11835.
Prephenate <=> 3-(4-Hydroxyphenyl)pyruvate. Prephenate + NAD+ <=> 3-(4-Hydroxyphenyl)pyruvate + CO2 + NADH + H+ (R01728, EC 1.3.1.12). Catalysed by cyclohexadieny/prephenate dehydrogenase: ACG873_20895.
Isocitrate <=> Oxalosuccinate. Isocitrate + NADP+ <=> Oxalosuccinate + NADPH + H+ (R01899, EC 1.1.1.42). Catalysed by isocitrate dehydrogenase: ACG873_12615.
Oxalosuccinate <=> 2-Oxoglutarate. Oxalosuccinate <=> 2-Oxoglutarate + CO2 (R00268, EC 1.1.1.42). Catalysed by isocitrate dehydrogenase: ACG873_12615.
(S)-Malate <=> Fumarate. (S)-Malate <=> Fumarate + H2O (R01082, EC 4.2.1.2). Catalysed by fumarate hydratase, class II: fumC (ACG873_07435).
D-Glucose 1-phosphate <=> alpha-D-Glucose 6-phosphate (R00959, EC 5.4.2.2). Catalysed by phosphoglucomutase: ACG873_05600; phosphomannomutase / phosphoglucomutase: ACG873_05645.
alpha-D-Glucose 6-phosphate <=> beta-D-Glucose 6-phosphate (R02739, EC 5.3.1.9). Catalysed by glucose-6-phosphate isomerase: pgi (ACG873_29340).
beta-D-Glucose 6-phosphate <=> D-Glucono-1,5-lactone 6-phosphate. beta-D-Glucose 6-phosphate + NADP+ <=> D-Glucono-1,5-lactone 6-phosphate + NADPH + H+ (R02736, EC 1.1.1.363, 1.1.1.49). Catalysed by glucose-6-phosphate 1-dehydrogenase: zwf (ACG873_30565).
D-Glucono-1,5-lactone 6-phosphate <=> 6-Phospho-D-gluconate. D-Glucono-1,5-lactone 6-phosphate + H2O <=> 6-Phospho-D-gluconate (R02035, EC 3.1.1.31). Catalysed by 6-phosphogluconolactonase: pgl (ACG873_30560).
6-Phospho-D-gluconate <=> D-Ribulose 5-phosphate. 6-Phospho-D-gluconate + NADP+ <=> D-Ribulose 5-phosphate + CO2 + NADPH + H+ (R01528, EC 1.1.1.44). Catalysed by 6-phosphogluconate dehydrogenase: gndA (ACG873_26365).
6-Phospho-D-gluconate <=> D-Ribulose 5-phosphate. 6-Phospho-D-gluconate + NAD+ <=> D-Ribulose 5-phosphate + CO2 + NADH + H+ (R10221, EC 1.1.1.343). Catalysed by 6-phosphogluconate dehydrogenase: gndA.
beta-D-Glucose 6-phosphate <=> D-Glucono-1,5-lactone 6-phosphate. beta-D-Glucose 6-phosphate + NAD+ <=> D-Glucono-1,5-lactone 6-phosphate + NADH + H+ (R10907, EC 1.1.1.363). Catalysed by glucose-6-phosphate 1-dehydrogenase: zwf.
alpha-D-Glucose 6-phosphate <=> beta-D-Fructose 6-phosphate (R02740, EC 5.3.1.9). Catalysed by glucose-6-phosphate isomerase: pgi.
alpha-D-Glucose 6-phosphate <=> D-Fructose 6-phosphate (R13199, EC 5.3.1.9). Catalysed by glucose-6-phosphate isomerase: pgi.
D-Glucose 1-phosphate <=> D-Glucose 6-phosphate (R08639, EC 5.4.2.2). Catalysed by phosphoglucomutase: ACG873_05600; phosphomannomutase / phosphoglucomutase: ACG873_05645.
D-Glucose 6-phosphate <=> D-Glucose. ATP + D-Glucose <=> ADP + D-Glucose 6-phosphate (R00299, EC 2.7.1.2). Catalysed by glucokinase: ACG873_24735.
D-Glucono-1,5-lactone <=> D-Gluconic acid. D-Glucono-1,5-lactone + H2O <=> D-Gluconic acid (R01519, EC 3.1.1.17). Catalysed by gluconolactonase: ACG873_28465.
D-Gluconic acid <=> 6-Phospho-D-gluconate. ATP + D-Gluconic acid <=> ADP + 6-Phospho-D-gluconate (R01737, EC 2.7.1.12). Catalysed by gluconokinase: ACG873_09415.
D-Glucose <=> D-Glucono-1,5-lactone. D-Glucose + Ubiquinone <=> D-Glucono-1,5-lactone + Ubiquinol (R06620, EC 1.1.5.2). Catalysed by quinoprotein glucose dehydrogenase: ACG873_11615.
D-Glucose 6-phosphate <=> D-Fructose 6-phosphate (R00771, EC 5.3.1.9). Catalysed by glucose-6-phosphate isomerase: pgi.
D-Glucose 6-phosphate <=> 1D-myo-Inositol 3-phosphate (R07324, EC 5.5.1.4). Catalysed by myo-inositol-1-phosphate synthase: ACG873_28965.
1D-myo-Inositol 3-phosphate <=> myo-Inositol. 1D-myo-Inositol 3-phosphate + H2O <=> myo-Inositol + Orthophosphate (R01187, EC 3.1.3.25). Catalysed by myo-inositol-1(or 4)-monophosphatase: ACG873_04135, ACG873_07555, ACG873_22440, ACG873_26005.
myo-Inositol <=> 2,4,6/3,5-Pentahydroxycyclohexanone. myo-Inositol + NAD+ <=> 2,4,6/3,5-Pentahydroxycyclohexanone + NADH + H+ (R01183, EC 1.1.1.18). Catalysed by myo-inositol 2-dehydrogenase / D-chiro-inositol 1-dehydrogenase: ACG873_17000, iolG (ACG873_21130), ACG873_24460, ACG873_25425.
Starch <=> D-Glucose 1-phosphate. Starch + Orthophosphate <=> Amylose + D-Glucose 1-phosphate (R02111, EC 2.4.1.1). Catalysed by glycogen phosphorylase: ACG873_05580.
L-Homoserine <=> O-Succinyl-L-homoserine. Succinyl-CoA + L-Homoserine <=> CoA + O-Succinyl-L-homoserine (R01777, EC 2.3.1.46). Catalysed by homoserine O-acetyltransferase/O-succinyltransferase: ACG873_20905.
O-Succinyl-L-homoserine <=> Succinate + L-Cystathionine. O-Succinyl-L-homoserine + L-Cysteine <=> L-Cystathionine + Succinate (R03260, EC 2.5.1.48). Catalysed by cystathionine gamma-synthase: ACG873_31330.
Succinate <=> Succinyl-CoA. ATP + Succinate + CoA <=> ADP + Orthophosphate + Succinyl-CoA (R00405, EC 6.2.1.5). Catalysed by succinyl-CoA synthetase alpha subunit: sucD (ACG873_23690); succinyl-CoA synthetase beta subunit: sucC (ACG873_23700).
Succinate <=> Fumarate. Quinone + Succinate <=> Hydroquinone + Fumarate (R02164, EC 1.3.5.1). Catalysed by succinate dehydrogenase flavoprotein subunit: sdhA (ACG873_23520); succinate dehydrogenase iron-sulfur subunit: ACG873_23510; succinate dehydrogenase cytochrome b subunit: sdhC (ACG873_23530); succinate dehydrogenase membrane anchor subunit: sdhD (ACG873_23525).
L-Threonine <=> Glycine. L-Threonine <=> Glycine + Acetaldehyde (R00751, EC 4.1.2.48). Catalysed by threonine aldolase: ACG873_19340.
L-Threonine <=> 2-Oxobutanoate. L-Threonine <=> 2-Oxobutanoate + Ammonia (R00996, EC 4.3.1.19). Catalysed by threonine dehydratase: ACG873_05670, ilvA, eutB.
beta-Citronellol <=> (R)-(+)-Citronellal. beta-Citronellol + NAD+ <=> (R)-(+)-Citronellal + NADH + H+ (R10125, EC 1.1.1.-). Catalysed by citronellol/citronellal dehydrogenase: ACG873_17475.
Fe-coproporphyrin III <=> Coproporphyrin III. Fe-coproporphyrin III + 2 H+ <=> Coproporphyrin III + Fe2+ (R11329, EC 4.99.1.9). Catalysed by protoporphyrin/coproporphyrin ferrochelatase: hemH.
Aminofructose 6-phosphate <=> Iminoerythrose 4-phosphate. Aminofructose 6-phosphate + D-Ribose 5-phosphate <=> Iminoerythrose 4-phosphate + Sedoheptulose 7-phosphate (R06590, EC 2.2.1.1). Catalysed by transketolase: tkt.
AMP <=> ADP. ATP + AMP <=> 2 ADP (R00127, EC 2.7.4.3). Catalysed by adenylate kinase: ACG873_08930.
IMP <=> 1-(5'-Phosphoribosyl)-5-formamido-4-imidazolecarboxamide. IMP + H2O <=> 1-(5'-Phosphoribosyl)-5-formamido-4-imidazolecarboxamide (R01127, EC 3.5.4.10). Catalysed by phosphoribosylaminoimidazolecarboxamide formyltransferase / IMP cyclohydrolase: purH (ACG873_23090).
IMP <=> Xanthosine 5'-phosphate. IMP + NAD+ + H2O <=> Xanthosine 5'-phosphate + NADH + H+ (R01130, EC 1.1.1.205). Catalysed by IMP dehydrogenase: guaB (ACG873_08315).
Xanthosine 5'-phosphate <=> Xanthine. Xanthosine 5'-phosphate + Diphosphate <=> Xanthine + 5-Phospho-alpha-D-ribose 1-diphosphate (R02142, EC 2.4.2.22, 2.4.2.8). Catalysed by hypoxanthine phosphoribosyltransferase: hpt (ACG873_20840); xanthine phosphoribosyltransferase: gpt (ACG873_09005).
Xanthosine 5'-phosphate <=> Xanthosine. Xanthosine 5'-phosphate + H2O <=> Xanthosine + Orthophosphate (R02719, EC 3.1.3.5). Catalysed by 5'/3'-nucleotidase: surE (ACG873_11080); 5'-nucleotidase / UDP-sugar diphosphatase: ACG873_19275.
Xanthosine <=> Xanthine. Xanthosine + Orthophosphate <=> Xanthine + alpha-D-Ribose 1-phosphate (R02297, EC 2.4.2.1). Catalysed by purine-nucleoside phosphorylase: ACG873_10165; purine-nucleoside phosphorylase: ACG873_11865.
Sulfate <=> Adenylyl sulfate. ATP + Sulfate <=> Diphosphate + Adenylyl sulfate (R00529, EC 2.7.7.4). Catalysed by bifunctional enzyme CysN/CysC: cysN (ACG873_05540), cysN (ACG873_31455); sulfate adenylyltransferase subunit 2: cysD (ACG873_05535).
L-Asparagine <=> L-Aspartate. ATP + L-Aspartate + L-Glutamine + H2O <=> AMP + Diphosphate + L-Asparagine + L-Glutamate (R00578, EC 6.3.5.4). Catalysed by asparagine synthase (glutamine-hydrolysing): asnB (ACG873_01090).
N-Acetylornithine <=> L-Ornithine. N-Acetylornithine + H2O <=> Acetate + L-Ornithine (R00669, EC 3.5.1.16). Catalysed by acetylornithine deacetylase: argE (ACG873_03420), argE (ACG873_17280).
Ethanol <=> Acetaldehyde. Ethanol + NAD+ <=> Acetaldehyde + NADH + H+ (R00754, EC 1.1.1.1). Catalysed by alcohol dehydrogenase: ACG873_22605; S-(hydroxymethyl)glutathione dehydrogenase / alcohol dehydrogenase: ACG873_11560.
L-Leucine <=> 4-Methyl-2-oxopentanoate. L-Leucine + 2-Oxoglutarate <=> 4-Methyl-2-oxopentanoate + L-Glutamate (R01090, EC 2.6.1.42). Catalysed by branched-chain amino acid aminotransferase: ACG873_05760, ACG873_18215.
Butanoyl-CoA <=> Crotonoyl-CoA. Butanoyl-CoA + FAD <=> FADH2 + Crotonoyl-CoA (R01175, EC 1.3.8.7). Catalysed by acyl-CoA dehydrogenase: ACG873_07855, ACG873_19490, ACG873_19945.
alpha-D-Glucose <=> beta-D-Glucose (R01602, EC 5.1.3.3). Catalysed by aldose 1-epimerase: ACG873_14100.
beta-D-Glucose <=> beta-D-Glucose 6-phosphate. ATP + beta-D-Glucose <=> ADP + beta-D-Glucose 6-phosphate (R01600, EC 2.7.1.2). Catalysed by glucokinase: ACG873_24735.
alpha-D-Glucose <=> alpha-D-Glucose 6-phosphate. ATP + alpha-D-Glucose <=> ADP + alpha-D-Glucose 6-phosphate (R01786, EC 2.7.1.2). Catalysed by glucokinase: ACG873_24735.
(S)-3-Hydroxybutanoyl-CoA <=> Acetoacetyl-CoA. (S)-3-Hydroxybutanoyl-CoA + NAD+ <=> Acetoacetyl-CoA + NADH + H+ (R01975, EC 1.1.1.35). Catalysed by 3-hydroxyacyl-CoA dehydrogenase / enoyl-CoA hydratase / 3-hydroxybutyryl-CoA epimerase: ACG873_16870, ACG873_29530.
N-Acetylornithine <=> N-Acetyl-L-glutamate 5-semialdehyde. N-Acetylornithine + 2-Oxoglutarate <=> N-Acetyl-L-glutamate 5-semialdehyde + L-Glutamate (R02283, EC 2.6.1.11). Catalysed by acetylornithine/N-succinyldiaminopimelate aminotransferase: ACG873_29630.
(S)-3-Hydroxybutanoyl-CoA <=> Crotonoyl-CoA. (S)-3-Hydroxybutanoyl-CoA <=> Crotonoyl-CoA + H2O (R03026, EC 4.2.1.17). Catalysed by enoyl-CoA hydratase: ACG873_28120; 3-hydroxyacyl-CoA dehydrogenase / enoyl-CoA hydratase / 3-hydroxybutyryl-CoA epimerase: ACG873_16870, ACG873_29530.
(S)-2-Methylbutanoyl-CoA <=> 2-Methylbut-2-enoyl-CoA. (S)-2-Methylbutanoyl-CoA + Acceptor <=> 2-Methylbut-2-enoyl-CoA + Reduced acceptor (R03172, EC 1.3.8.7). Catalysed by acyl-CoA dehydrogenase: ACG873_07855, ACG873_19490, ACG873_19945.
Links (S)-2-Methylbutanoyl-CoA and CoA. (S)-2-Methylbutanoyl-CoA + Enzyme N6-(dihydrolipoyl)lysine <=> CoA + [Dihydrolipoyllysine-residue (2-methylpropanoyl)transferase] S-(2-methylbutanoyl)dihydrolipoyllysine (R03174, EC 2.3.1.168). Catalysed by 2-oxoisovalerate dehydrogenase E2 component (dihydrolipoyl transacylase): ACG873_16110.
5-Phosphoribosylamine <=> 5'-Phosphoribosylglycinamide. ATP + 5-Phosphoribosylamine + Glycine <=> ADP + Orthophosphate + 5'-Phosphoribosylglycinamide (R04144, EC 6.3.4.13). Catalysed by phosphoribosylamine---glycine ligase: purD (ACG873_05085).
5'-Phosphoribosylglycinamide <=> 5'-Phosphoribosyl-N-formylglycinamide. 10-Formyltetrahydrofolate + 5'-Phosphoribosylglycinamide <=> Tetrahydrofolate + 5'-Phosphoribosyl-N-formylglycinamide (R04325, EC 2.1.2.2). Catalysed by phosphoribosylglycinamide formyltransferase 1: purN (ACG873_07105).
5'-Phosphoribosyl-N-formylglycinamide <=> 2-(Formamido)-N1-(5'-phosphoribosyl)acetamidine. ATP + 5'-Phosphoribosyl-N-formylglycinamide + L-Glutamine + H2O <=> ADP + Orthophosphate + 2-(Formamido)-N1-(5'-phosphoribosyl)acetamidine + L-Glutamate (R04463, EC 6.3.5.3). Catalysed by phosphoribosylformylglycinamidine synthase subunit PurS: purS (ACG873_12530); phosphoribosylformylglycinamidine synthase subunit PurQ / glutaminase: purQ; phosphoribosylformylglycinamidine synthase subunit PurL: purL (ACG873_12550).
2-(Formamido)-N1-(5'-phosphoribosyl)acetamidine <=> Aminoimidazole ribotide. ATP + 2-(Formamido)-N1-(5'-phosphoribosyl)acetamidine <=> ADP + Orthophosphate + Aminoimidazole ribotide (R04208, EC 6.3.3.1). Catalysed by phosphoribosylformylglycinamidine cyclo-ligase: purM (ACG873_07110).
Aminoimidazole ribotide <=> 5-Carboxyamino-1-(5-phospho-D-ribosyl)imidazole. ATP + Aminoimidazole ribotide + HCO3- <=> ADP + Orthophosphate + 5-Carboxyamino-1-(5-phospho-D-ribosyl)imidazole (R07404, EC 6.3.4.18). Catalysed by 5-(carboxyamino)imidazole ribonucleotide synthase: ACG873_22085.
1-(5-Phospho-D-ribosyl)-5-amino-4-imidazolecarboxylate <=> 1-(5'-Phosphoribosyl)-5-amino-4-(N-succinocarboxamide)-imidazole. ATP + 1-(5-Phospho-D-ribosyl)-5-amino-4-imidazolecarboxylate + L-Aspartate <=> ADP + Orthophosphate + 1-(5'-Phosphoribosyl)-5-amino-4-(N-succinocarboxamide)-imidazole (R04591, EC 6.3.2.6). Catalysed by phosphoribosylaminoimidazole-succinocarboxamide synthase: purC (ACG873_12525).
1-(5'-Phosphoribosyl)-5-amino-4-(N-succinocarboxamide)-imidazole <=> 1-(5'-Phosphoribosyl)-5-amino-4-imidazolecarboxamide. 1-(5'-Phosphoribosyl)-5-amino-4-(N-succinocarboxamide)-imidazole <=> Fumarate + 1-(5'-Phosphoribosyl)-5-amino-4-imidazolecarboxamide (R04559, EC 4.3.2.2). Catalysed by adenylosuccinate lyase: purB (ACG873_11725).
1-(5'-Phosphoribosyl)-5-amino-4-imidazolecarboxamide <=> 1-(5'-Phosphoribosyl)-5-formamido-4-imidazolecarboxamide. 10-Formyltetrahydrofolate + 1-(5'-Phosphoribosyl)-5-amino-4-imidazolecarboxamide <=> Tetrahydrofolate + 1-(5'-Phosphoribosyl)-5-formamido-4-imidazolecarboxamide (R04560, EC 2.1.2.3). Catalysed by phosphoribosylaminoimidazolecarboxamide formyltransferase / IMP cyclohydrolase: purH.
(2S,3S)-3-Hydroxy-2-methylbutanoyl-CoA <=> 2-Methylacetoacetyl-CoA. (2S,3S)-3-Hydroxy-2-methylbutanoyl-CoA + NAD+ <=> 2-Methylacetoacetyl-CoA + NADH + H+ (R04203, EC 1.1.1.35). Catalysed by 3-hydroxyacyl-CoA dehydrogenase / enoyl-CoA hydratase / 3-hydroxybutyryl-CoA epimerase: ACG873_16870, ACG873_29530.
(2S,3S)-3-Hydroxy-2-methylbutanoyl-CoA <=> 2-Methylbut-2-enoyl-CoA. (2S,3S)-3-Hydroxy-2-methylbutanoyl-CoA <=> 2-Methylbut-2-enoyl-CoA + H2O (R04204, EC 4.2.1.17). Catalysed by enoyl-CoA hydratase: ACG873_28120; 3-hydroxyacyl-CoA dehydrogenase / enoyl-CoA hydratase / 3-hydroxybutyryl-CoA epimerase: ACG873_16870, ACG873_29530.
2-Octaprenyl-6-methoxy-1,4-benzoquinone <=> 2-Octaprenyl-3-methyl-6-methoxy-1,4-benzoquinone. 2-Octaprenyl-6-methoxy-1,4-benzoquinone + S-Adenosyl-L-methionine <=> 2-Octaprenyl-3-methyl-6-methoxy-1,4-benzoquinone + S-Adenosyl-L-homocysteine (R04990). Catalysed by demethylmenaquinone methyltransferase / 2-methoxy-6-polyprenyl-1,4-benzoquinol methylase: ubiE.
2-Octaprenyl-3-methyl-5-hydroxy-6-methoxy-1,4-benzoquinone <=> Ubiquinone-8. 2-Octaprenyl-3-methyl-5-hydroxy-6-methoxy-1,4-benzoquinone + S-Adenosyl-L-methionine <=> Ubiquinone-8 + S-Adenosyl-L-homocysteine (R05614, EC 2.1.1.64). Catalysed by 2-polyprenyl-6-hydroxyphenyl methylase / 3-demethylubiquinone-9 3-methyltransferase: ubiG.
dTDP-6-deoxy-beta-L-talose <=> dTDP-L-rhamnose (R10279, EC 5.1.3.25). Catalysed by dTDP-L-rhamnose 4-epimerase: ACG873_28940.
UDP-glucose <=> D-Glucose 1-phosphate. UTP + D-Glucose 1-phosphate <=> Diphosphate + UDP-glucose (R00289, EC 2.7.7.9). Catalysed by UTP--glucose-1-phosphate uridylyltransferase: ACG873_14730, galU (ACG873_19305).
D-Fructose <=> D-Fructose 6-phosphate. ATP + D-Fructose <=> ADP + D-Fructose 6-phosphate (R00760, EC 2.7.1.4). Catalysed by fructokinase: ACG873_05555.
Sucrose <=> D-Fructose. Sucrose + H2O <=> D-Fructose + D-Glucose (R00801, EC 3.2.1.20). Catalysed by alpha-glucosidase: ACG873_05610.
UDP-glucose <=> alpha,alpha'-Trehalose 6-phosphate. UDP-glucose + alpha-D-Glucose 6-phosphate <=> UDP + alpha,alpha'-Trehalose 6-phosphate (R02737, EC 2.4.1.15). Catalysed by trehalose 6-phosphate synthase: otsA (ACG873_00410), ACG873_26950.
(S)-3-Methyl-2-oxopentanoic acid + Enzyme N6-(lipoyl)lysine <=> [Dihydrolipoyllysine-residue (2-methylpropanoyl)transferase] S-(2-methylbutanoyl)dihydrolipoyllysine + CO2 (R04225, EC 1.2.4.4). Catalysed by 2-oxoisovalerate dehydrogenase E1 component subunit alpha: ACG873_16100; 2-oxoisovalerate dehydrogenase E1 component subunit beta: ACG873_16105.
Prephytoene diphosphate <=> all-trans-Phytoene + Diphosphate (R07270, EC 2.5.1.32). Catalysed by 15-cis-phytoene synthase: ACG873_11045.
Enzyme N6-(dihydrolipoyl)lysine + NAD+ <=> Enzyme N6-(lipoyl)lysine + NADH + H+ (R07618, EC 1.8.1.4). Catalysed by dihydrolipoyl dehydrogenase: lpdA.

Other genes on the map
ppdK (ACG873_05490): (GenBank) pyruvate, phosphate dikinase [K01006; EC 2.7.9.1]
plsX (ACG873_08575): (GenBank) phosphate acyltransferase PlsX [K03621; EC 2.3.1.274]
hemJ (ACG873_24180): (GenBank) protoporphyrinogen oxidase HemJ [K08973; EC 1.3.99.-]

Modules complete in this genome
Valine/isoleucine biosynthesis, pyruvate => valine / 2-oxobutanoate => isoleucine (M00019)
Cysteine biosynthesis, serine => cysteine (M00021)
Shikimate pathway, phosphoenolpyruvate + erythrose-4P => chorismate (M00022)
Tryptophan biosynthesis, chorismate => tryptophan (M00023)
Pantothenate biosynthesis, valine/L-aspartate => pantothenate (M00119)
Threonine biosynthesis, aspartate => homoserine => threonine (M00018)
Leucine biosynthesis, 2-oxoisovalerate => 2-oxoisocaproate (M00432)
Heme biosynthesis, animals and fungi, glycine => heme (M00868)
